Riboflavin metabolism - Salmonella enterica subsp. enterica serovar Javiana
KEGG pathway senj00740
Organism: Salmonella enterica subsp. enterica serovar Javiana (Prokaryotes > Bacteria > Enterobacteria > Salmonella)
Projected from a reference pathway through KEGG orthologs, so not all of it need apply to this organism.
Class: Metabolism > Metabolism of cofactors and vitamins

Riboflavin biosynthesis, plants and bacteria, GTP => riboflavin/FMN/FAD (module M00125, complete in this genome)
(1) GTP => 2,5-Diamino-6-(5-phospho-D-ribosylamino)pyrimidin-4(3H)-one. GTP + 4 H2O <=> Formate + 2,5-Diamino-6-(5-phospho-D-ribosylamino)pyrimidin-4(3H)-one + 2 Orthophosphate (R00425, EC 3.5.4.25). Catalysed by GTP cyclohydrolase II: ribA (CFSAN001992_02930).
(2) 2,5-Diamino-6-(5-phospho-D-ribosylamino)pyrimidin-4(3H)-one => 5-Amino-6-(5'-phosphoribosylamino)uracil. 2,5-Diamino-6-(5-phospho-D-ribosylamino)pyrimidin-4(3H)-one + H2O <=> 5-Amino-6-(5'-phosphoribosylamino)uracil + Ammonia (R03459, EC 3.5.4.26). Catalysed by diaminohydroxyphosphoribosylaminopyrimidine deaminase / 5-amino-6-(5-phosphoribosylamino)uracil reductase: ribD (CFSAN001992_09115).
(3) 5-Amino-6-(5'-phosphoribosylamino)uracil => 5-Amino-6-(5'-phospho-D-ribitylamino)uracil. 5-Amino-6-(5'-phospho-D-ribitylamino)uracil + NADP+ <=> 5-Amino-6-(5'-phosphoribosylamino)uracil + NADPH + H+ (R03458, EC 1.1.1.193). Catalysed by diaminohydroxyphosphoribosylaminopyrimidine deaminase / 5-amino-6-(5-phosphoribosylamino)uracil reductase: ribD.
(4) 5-Amino-6-(5'-phospho-D-ribitylamino)uracil => 5-Amino-6-(1-D-ribitylamino)uracil. 5-Amino-6-(5'-phospho-D-ribitylamino)uracil + H2O <=> 5-Amino-6-(1-D-ribitylamino)uracil + Orthophosphate (R07280, EC 3.1.3.104). Catalysed by FMN hydrolase / 5-amino-6-(5-phospho-D-ribitylamino)uracil phosphatase: CFSAN001992_07100; FMN hydrolase / 5-amino-6-(5-phospho-D-ribitylamino)uracil phosphatase: CFSAN001992_13935.
(5) New starting compound: D-Ribulose 5-phosphate => L-3,4-Dihydroxybutan-2-one 4-phosphate. D-Ribulose 5-phosphate <=> L-3,4-Dihydroxybutan-2-one 4-phosphate + Formate (R07281, EC 4.1.99.12). Catalysed by 3,4-dihydroxy 2-butanone 4-phosphate synthase: ribB (CFSAN001992_17560).
(6) 5-Amino-6-(1-D-ribitylamino)uracil + L-3,4-Dihydroxybutan-2-one 4-phosphate => 6,7-Dimethyl-8-(D-ribityl)lumazine. 5-Amino-6-(1-D-ribitylamino)uracil + L-3,4-Dihydroxybutan-2-one 4-phosphate <=> 6,7-Dimethyl-8-(D-ribityl)lumazine + 2 H2O + Orthophosphate (R04457, EC 2.5.1.78). Catalysed by 6,7-dimethyl-8-ribityllumazine synthase: ribH (CFSAN001992_09110).
(7) 6,7-Dimethyl-8-(D-ribityl)lumazine => Riboflavin. 2 6,7-Dimethyl-8-(D-ribityl)lumazine <=> Riboflavin + 5-Amino-6-(1-D-ribitylamino)uracil (R00066, EC 2.5.1.9). Catalysed by riboflavin synthase: CFSAN001992_04470.
(8) Riboflavin => FMN. ATP + Riboflavin <=> ADP + FMN (R00549, EC 2.7.1.26). Catalysed by riboflavin kinase / FMN adenylyltransferase: CFSAN001992_10805.
(9) FMN => FAD. ATP + FMN <=> Diphosphate + FAD (R00161, EC 2.7.7.2). Catalysed by riboflavin kinase / FMN adenylyltransferase: CFSAN001992_10805.

Further reactions
- FMN => Riboflavin. FMN + H2O <=> Riboflavin + Orthophosphate (R00548, EC 3.1.3.102, 3.1.3.2). Catalysed by acid phosphatase (class B): aphA (CFSAN001992_12635); acid phosphatase (class A): CFSAN001992_12255; FMN hydrolase / 5-amino-6-(5-phospho-D-ribitylamino)uracil phosphatase: CFSAN001992_07100; FMN hydrolase / 5-amino-6-(5-phospho-D-ribitylamino)uracil phosphatase: CFSAN001992_13935.
- Riboflavin => Reduced riboflavin. Reduced riboflavin + NADP+ <=> Riboflavin + NADPH + H+ (R05707, EC 1.5.1.41). Catalysed by NAD(P)H-flavin reductase: fre (CFSAN001992_13785).
- FMN => Reduced FMN. Reduced FMN + NAD+ <=> FMN + NADH + H+ (R05705, EC 1.5.1.36, 1.5.1.41). Catalysed by flavin reductase (NADH): hpaC (CFSAN001992_06155); NAD(P)H-flavin reductase: fre.
- Dimethylallyl phosphate + Reduced FMN => Prenylated FMNH2. Dimethylallyl phosphate + Reduced FMN <=> Prenylated FMNH2 + Orthophosphate (R11225, EC 2.5.1.129). Catalysed by flavin prenyltransferase: CFSAN001992_18935, CFSAN001992_21800.
- Riboflavin => Reduced riboflavin. Reduced riboflavin + NAD+ <=> Riboflavin + NADH + H+ (R09750, EC 1.5.1.36, 1.5.1.41). Catalysed by flavin reductase (NADH): hpaC; NAD(P)H-flavin reductase: fre.
- FAD => FADH2. FADH2 + NAD+ <=> FAD + NADH + H+ (R09748, EC 1.5.1.36). Catalysed by flavin reductase (NADH): hpaC.
- Dimethylallyl diphosphate => Dimethylallyl phosphate. Dimethylallyl diphosphate + H2O <=> Dimethylallyl phosphate + Orthophosphate (R12896, EC 3.6.1.-). Catalysed by ADP-ribose diphosphatase: nudF (CFSAN001992_17610); phosphatase NudJ: CFSAN001992_05430.
- Prenol => Dimethylallyl phosphate. Prenol + ATP <=> Dimethylallyl phosphate + ADP (R12897, EC 2.7.1.-). Catalysed by hydroxyethylthiazole kinase: CFSAN001992_00630.

Modules complete in this genome
- Riboflavin biosynthesis, plants and bacteria, GTP => riboflavin/FMN/FAD (M00125)
